# De Novo Triacylglycerol Biosynthesis TG(14:1(9Z)/20:3(8Z,11Z,14Z)/14:1(9Z)) (PW141657)

Organism: Mus musculus
Category: Metabolic
Propagated by homology from PW033475

## Reactions among these elements
1. Dihydroxyacetone phosphate + NADH => Glycerol 3-phosphate + NAD; enzyme: Glycerol-3-phosphate dehydrogenase [NAD(+)], cytoplasmic (Gpd1)
2. Myristoleoyl-CoA + Glycerol 3-phosphate => Coenzyme A + LysoPA(14:1(9Z)/0:0); enzyme: Glycerol-3-phosphate acyltransferase (Gpam)
3. LysoPA(14:1(9Z)/0:0) + Dihomo-γ-Linolenoyl-CoA => Coenzyme A + PA(14:1(9Z)/20:3(8Z,11Z,14Z)); enzyme: 1-Acyl-sn-glycerol-3-phosphate acyltransferase (Agpat2)
4. PA(14:1(9Z)/20:3(8Z,11Z,14Z)) + Water => DG(14:1(9Z)/20:3(8Z,11Z,14Z)/0:0) + Phosphate; enzyme: Phosphatidate phosphatase (Lpin1)
5. DG(14:1(9Z)/20:3(8Z,11Z,14Z)/0:0) + Myristoleoyl-CoA => TG(14:1(9Z)/20:3(8Z,11Z,14Z)/14:1(9Z)) + Coenzyme A; enzyme: Diacylglycerol O-acyltransferase

## Proteins
Glycerol-3-phosphate dehydrogenase [NAD(+)], cytoplasmic (Gpd1, P13707); Glycerol-3-phosphate dehydrogenase [NAD(+)], cytoplasmic (Gpd1, Q5DTS5); Glycerol-3-phosphate acyltransferase; 1-acyl-sn-glycerol-3-phosphate acyltransferase

## Genes in the diagram
Gpam, Agpat1, Lpin1, Dgat1

## Metabolites
Coenzyme A; DG(14:1(9Z)/20:3(8Z,11Z,14Z)/0:0); Dihomo-γ-Linolenoyl-CoA; Dihydroxyacetone phosphate; Glycerol 3-phosphate; Hydrogen Ion; LysoPA(14:1(9Z)/0:0); Myristoleoyl-CoA; NAD; NADH; PA(14:1(9Z)/20:3(8Z,11Z,14Z)); Phosphate; TG(14:1(9Z)/20:3(8Z,11Z,14Z)/14:1(9Z)); Water

## Description
A triglyceride (TG, triacylglycerol, TAG, or triacylglyceride) is an ester derived from glycerol and three fatty acids. Triglycerides are the main constituents of body fat in humans and other animals, as well as vegetable fat. They are also present in the blood to enable the bidirectional transference of adipose fat and blood glucose from the liver, and are a major component of human skin oils. (Wikipedia) De novo biosynthesis of triglycerides is also known as the phosphatidic acid pathway, and it is mainly associated with the liver and adipose tissue. All membrane-localized enzymes are coloured dark green in the image. First, dihydroxyacetone phosphate (or glycerone phosphate) from glycolysis is used by the cytosolic enzyme glycerol-3-phosphate dehydrogenase [NAD(+)] to synthesize sn-glycerol 3-phosphate. Second, the mitochondrial outer membrane enzyme glycerol-3-phosphate acyltransferase esterifies an acyl-group to the sn-1 position of sn-glycerol 3-phosphate to form 1-acyl-sn-glycerol 3-phosphate (lysophosphatidic acid or LPA). The next three steps are localized to the endoplasmic reticulum membrane. The enzyme 1-acyl-sn-glycerol-3-phosphate acyltransferase converts LPA into phosphatidic acid (1,2-diacyl-sn-glycerol 3-phosphate) by esterifying an acyl-group to the sn-2 position of the glycerol backbone. Next, magnesium-dependent phosphatidate phosphatase catalyzes the conversion of phosphatidic acid into diacylglycerol. Last, the enzyme diacylglycerol O-acyltransferase synthesizes triacylglycerol from diacylglycerol and a fatty acyl-CoA.